Cecum.out.p_ctg.gfa.seq.fa.len.linear.fa.bin.510 (ParkinsonLab/ChickenGIT_modeling): tRNA charging
Organism: an organism or community that the file does not name
20 reactions and 21 genes.

reaction | equation | compartment | EC | gene rule | PMID
rxn06280_c0: L-Tyrosine:tRNA(Tyr) ligase (AMP-forming) | ATP + L-Tyrosine + tRNA(Tyr) <-> PPi + H+ + AMP + L-Tyrosyl-tRNA(Tyr) | cytosol | 6.1.1.1 | sequence_2_276016_274808 | -
rxn06300_c0: L-Alanine:tRNA(Ala) ligase (AMP-forming) | ATP + L-Alanine + tRNA(Ala) <-> PPi + H+ + AMP + L-Alanyl-tRNA | cytosol | 6.1.1.7 | sequence_2_202191_203813 | -
rxn06432_c0: L-Arginine:tRNA(Arg) ligase (AMP-forming) | ATP + L-Arginine + tRNA(Arg) <-> PPi + H+ + AMP + L-Arginyl-tRNA | cytosol | 6.1.1.19 | sequence_1_320239_318548 | -
rxn06434_c0: L-Asparagine:tRNA(Asn) ligase (AMP-forming) | ATP + L-Asparagine + tRNA(Asn) <-> PPi + H+ + AMP + Asn-tRNA(Asn) | cytosol | 6.1.1.22 | sequence_2_127829_126441 | -
rxn06435_c0: L-Cysteine:tRNA(Cys) ligase (AMP-forming) | ATP + L-Cysteine + tRNA(Cys) <-> PPi + H+ + AMP + L-Cysteinyl-tRNA(Cys) | cytosol | 6.1.1.16 | sequence_2_470286_471671 | -
rxn06437_c0: L-Glutamine:tRNA(Gln) ligase (AMP-forming) | ATP + L-Glutamine + tRNA(Gln) <-> PPi + H+ + AMP + Gln-tRNA(Gln) | cytosol | 6.1.1.18 | - | -
rxn06438_c0: Glycine:tRNA(Gly) ligase (AMP-forming) | ATP + Glycine + tRNA(Gly) -> PPi + H+ + AMP + Glycyl-tRNA(Gly) | cytosol | 6.1.1.14 | sequence_2_319641_321014 | -
rxn06439_c0: L-Histidine:tRNA(His) ligase (AMP-forming) | ATP + L-Histidine + tRNA(His) <-> PPi + H+ + AMP + L-Histidyl-tRNA(His) | cytosol | 6.1.1.21 | sequence_1_278879_277614 | -
rxn06440_c0: L-Isoleucine:tRNA(Ile) ligase (AMP-forming) | ATP + L-Isoleucine + tRNA(Ile) -> PPi + H+ + AMP + L-Isoleucyl-tRNA(Ile) | cytosol | 6.1.1.5 | sequence_1_121802_119142 or sequence_1_231060_228013 | -
rxn06441_c0: L-Leucine:tRNA(Leu) ligase (AMP-forming) | ATP + L-Leucine + tRNA(Leu) <-> PPi + H+ + AMP + L-Leucyl-tRNA | cytosol | 6.1.1.4 | sequence_1_841704_844124 | -
rxn06443_c0: L-Methionine:tRNAMet ligase (AMP-forming) | ATP + L-Methionine + tRNA(Met) <-> PPi + H+ + AMP + L-Methionyl-tRNA | cytosol | 6.1.1.10 | sequence_1_1326537_1328090 | -
rxn06444_c0: L-Phenylalanine:tRNA(Ala) ligase (AMP-forming) | ATP + L-Phenylalanine + tRNA(Phe) <-> PPi + H+ + AMP + L-Phenylalanyl-tRNA(Phe) | cytosol | 6.1.1.20 | sequence_1_154428_152020 and sequence_1_156065_155049 | -
rxn06445_c0: L-Proline:tRNA(Pro) ligase (AMP-forming) | ATP + L-Proline + tRNA(Pro) <-> PPi + 2 H+ + AMP + L-Prolyl-tRNA(Pro) | cytosol | 6.1.1.15 | sequence_2_124236_125669 | -
rxn06446_c0: L-Serine:tRNA(Ser) ligase (AMP-forming) | ATP + L-Serine + tRNA(Ser) <-> PPi + 2 H+ + AMP + L-Seryl-tRNA(Ser) | cytosol | 6.1.1.11 | sequence_2_235751_234495 | -
rxn06447_c0: L-Threonine:tRNA(Thr) ligase (AMP-forming) | ATP + L-Threonine + tRNA(Thr) <-> PPi + 2 H+ + AMP + L-Threonyl-tRNA(Thr) | cytosol | 6.1.1.3 | sequence_2_368035_369963 | -
rxn06448_c0: L-Tryptophan -tRNA(Trp) ligase (AMP-forming) | ATP + L-Tryptophan + tRNA(Trp) -> PPi + H+ + AMP + L-Tryptophanyl-tRNA(Trp) | cytosol | 6.1.1.2 | sequence_2_405980_406978 | -
rxn06449_c0: L-Valine:tRNAVal ligase (AMP-forming) | ATP + L-Valine + tRNA(Val) <-> PPi + H+ + AMP + L-Valyl-tRNA(Val) | cytosol | 6.1.1.9 | sequence_1_121802_119142 or sequence_1_231060_228013 | -
rxn06936_c0: L-Aspartate:tRNA(Asp) ligase (AMP-forming) | ATP + L-Aspartate + tRNA(Asp) <-> PPi + H+ + AMP + L-Aspartyl-tRNA(Asp) | cytosol | 6.1.1.23 | sequence_1_716859_715114 or sequence_1_761634_763379 | -
rxn06937_c0: L-Glutamate:tRNA(Glu) ligase (AMP-forming) | ATP + L-Glutamate + tRNA-Glu -> PPi + H+ + AMP + L-Glutamyl-tRNA-Glu | cytosol | 6.1.1.24 | sequence_2_229524_231074 | -
rxn08857_c0: Lysyl-tRNA synthetase | ATP + L-Lysine + tRNA(Lys) <-> PPi + H+ + AMP + L-Lysine-tRNA (Lys) | cytosol | 6.1.1.6 | sequence_2_309792_311288 | -